One subsystem of iCN718 strain model 470.1576, a genome-scale metabolic model of Acinetobacter baumannii strain 470.1576: 25 reactions and 27 genes.

- D-Erythrose 4-phosphate + H2O + Phosphoenolpyruvate → 2-Dehydro-3-deoxy-D-arabino-heptonate 7-phosphate + Phosphate in the cytosol. 3-deoxy-D-arabino-heptulosonate 7-phosphate synthetase (EC 2.5.1.54), encoded by ABAYE1658 or ABAYE1989.
- 2-Dehydro-3-deoxy-D-arabino-heptonate 7-phosphate → 3-Dehydroquinate + Phosphate in the cytosol. 3-dehydroquinate synthase (EC 4.2.3.4), encoded by ABAYE0296.
- 3-Dehydroquinate ⇌ 3-Dehydroshikimate + H2O in the cytosol. 3-dehydroquinate dehydratase, irreversible (EC 4.2.1.10), encoded by ABAYE1539 or ABAYE1682.
- 3-Dehydroshikimate + H+ + NADPH → NADP+ + Shikimate in the cytosol. Shikimate dehydrogenase (EC 1.1.1.25, 1.1.1.282), encoded by ABAYE0377.
- ATP C10H12N5O13P3 + Shikimate → ADP C10H12N5O10P2 + H+ + Shikimate 5-phosphate in the cytosol. Shikimate kinase (EC 2.7.1.71), encoded by ABAYE0295.
- Phosphoenolpyruvate + Shikimate 5-phosphate → 5-O-(1-Carboxyvinyl)-3-phosphoshikimate + Phosphate in the cytosol. 3-phosphoshikimate 1-carboxyvinyltransferase (EC 2.5.1.19), encoded by ABAYE1207.
- 5-O-(1-Carboxyvinyl)-3-phosphoshikimate → Chorismate + Phosphate in the cytosol. Chorismate synthase (EC 4.2.3.5), encoded by ABAYE1953.
- Chorismate + L-Glutamine → Anthranilate + L-Glutamate + H+ + Pyruvate in the cytosol. Anthranilate synthase (EC 4.1.3.27), encoded by ABAYE1123 or ABAYE3497.
- Anthranilate + 5-Phospho-alpha-D-ribose 1-diphosphate → Diphosphate + N-(5-Phospho-D-ribosyl)anthranilate in the cytosol. Anthranilate phosphoribosyltransferase (EC 2.4.2.18), encoded by ABAYE1119.
- N-(5-Phospho-D-ribosyl)anthranilate → 1-(2-Carboxyphenylamino)-1-deoxy-D-ribulose 5-phosphate in the cytosol. Phosphoribosylanthranilate isomerase (irreversible) (EC 5.3.1.24), encoded by ABAYE0607.
- 1-(2-Carboxyphenylamino)-1-deoxy-D-ribulose 5-phosphate + H+ → C'-(3-Indolyl)-glycerol 3-phosphate + CO2 + H2O in the cytosol. Indole-3-glycerol-phosphate synthase (EC 4.1.1.48), encoded by ABAYE1118.
- C'-(3-Indolyl)-glycerol 3-phosphate + L-Serine → Glyceraldehyde 3-phosphate + H2O + L-Tryptophan in the cytosol. Tryptophan synthase (indoleglycerol phosphate) (EC 4.2.1.20), encoded by ABAYE0608 or ABAYE0613 or ABAYE1955.
- C'-(3-Indolyl)-glycerol 3-phosphate ⇌ Glyceraldehyde 3-phosphate + Indole in the cytosol. Tryptophan synthase (indoleglycerol phosphate) (EC 4.1.2.8, 4.2.1.20), encoded by ABAYE0613.
- Indole + L-Serine → H2O + L-Tryptophan in the cytosol. Tryptophan synthase (indole) (EC 4.2.1.122, 4.2.1.20), encoded by ABAYE0608 or ABAYE1955.
- 3-(4-Hydroxyphenyl)pyruvate + L-Glutamate → 2-Oxoglutarate + L-Tyrosine in the cytosol. Tyrosine transaminase  irreversible (EC 2.6.1.1, 2.6.1.5, 2.6.1.57), encoded by ABAYE0951 or ABAYE3130 or ABAYE3795.
- ATP C10H12N5O13P3 + TRNA(Tyr) + L-Tyrosine → AMP C10H12N5O7P + Diphosphate + L-Tyrosyl-tRNA(Tyr) in the cytosol. Tyrosyl-tRNA synthetase (EC 6.1.1.1), encoded by ABAYE0014.
- Chorismate + Ammonium → Anthranilate + H2O + H+ + Pyruvate in the cytosol. Anthranilate synthase 2 (EC 4.1.3.27), encoded by ABAYE1123 or ABAYE3497.
- Chorismate ⇌ Prephenate in the cytosol. Chorismate mutase (EC 5.4.99.5), encoded by ABAYE1206 or ABAYE1477.
- H+ + Prephenate → CO2 + H2O + Phenylpyruvate in the cytosol. Prephenate dehydratase (EC 4.2.1.51, 4.2.1.91), encoded by ABAYE1206.
- NAD+ + Prephenate → 3-(4-Hydroxyphenyl)pyruvate + CO2 + NADH in the cytosol. Prephenate dehydrogenase (EC 1.3.1.12), encoded by ABAYE1207.
- Pyrroloquinoline-quinone + Shikimate ⇌ 3-Dehydroshikimate + 2 H+ + Reduced pyrroloquinoline-quinone in the cytosol. QSDH, encoded by ABAYE1685.
- 3-Dehydroshikimate ⇌ 3,4-Dihydroxybenzoate in the cytosol. Q3DHS, encoded by ABAYE1683.
- Pyrroloquinoline-quinone + Quinate ⇌ 3-Dehydroquinate + Reduced pyrroloquinoline-quinone in the cytosol. Quinate dehydrogenase  pyrroloquinoline quinone (EC 1.1.5.8, 1.1.99.25), encoded by ABAYE1685.
- L-Arogenate → CO2 + H2O + L-Phenylalanine in the cytosol. L-Arogenate hydro-lyase (EC 4.2.1.51, 4.2.1.91), encoded by ABAYE1206.
- ATP C10H12N5O13P3 + L-Phenylalanine + TRNA(Phe) → AMP C10H12N5O7P + L-Phenylalanyl-tRNA(Phe) + Diphosphate in the cytosol. Phenylalanyl-tRNA synthetase (EC 6.1.1.20), encoded by ABAYE3159 and ABAYE3160.

Subsystem: Phenylalanine, tyrosine and tryptophan biosynthesis